765963.4 (emmamglass/Bacterial_Pathogens_GENRE_Database): Cysteine and methionine metabolism
Organism: Helicobacter pylori PeCan4
19 reactions and 23 genes.
The model file names no subsystems; reactions are grouped by the subsystem or pathway that their identifiers have in BiGG, VMH, KEGG or MetaCyc, so a group may be only a fragment of its pathway.
Identifiers like hpc:HPPC_00660 are KEGG genes, often of other species, which seem to stand in for this genome's matching genes.

- L-Serine <=> Dehydroalanine + H2O in the cytosol. L-Serine hydro-lyase (deaminating) (EC 4.3.1.17), encoded by hpc:HPPC_00660.
- L-Cystine + H2O <=> Thiocysteine + NH3 + Pyruvate in the cytosol. L-Cystine L-Cysteine-Lyase (Deaminating) (EC 4.4.1.1, 4.4.1.8), encoded by hpc:HPPC_00540.
- (2R)-2-azaniumyl-4-{[(2R)-2-azaniumyl-2-carboxylatoethyl]sulfanyl}butanoate + H2O => NH3 + Pyruvate + Homocysteine in the cytosol. Beta-cystathionase (EC 4.4.1.8), encoded by hpc:HPPC_00540.
- 5-Methyltetrahydrofolate + Homocysteine <=> L-Methionine + Tetrahydrofolate in the cytosol. 5-Methyltetrahydrofolate:L-homocysteine S-methyltransferase (EC 2.1.1.13), encoded by daa:AKL17_2636.
- H2O + ATP + L-Methionine => Phosphate + PPi + S-Adenosyl-L-methionine + H+ in the cytosol. Methionine Adenosyltransferase (EC 2.5.1.6), encoded by hpc:HPPC_00985.
- DNA cytosine + S-Adenosyl-L-methionine <=> DNA 5-methylcytosine + S-Adenosyl-homocysteine + H+ in the cytosol. DNA (cytosine-5-)-methyltransferase (EC 2.1.1.37), encoded by hpc:HPPC_06890 or hpc:HPPC_05450 or hpc:HPPC_02330 or mbh:MMB_0688 or ank:AnaeK_3948 or sgq:SGLAD_v1c04160 or aarg:Aargi30884_20100 or gle:CJD39_08640 or leq:BCB68_09495 or hpys:HPSA20_1680 or hpc:HPPC_00240.
- H2O + S-Adenosyl-homocysteine <=> S-Ribosylhomocysteine + Adenine in the cytosol. S-Adenosyl-L-homocysteine homocysteinylribohydrolase (EC 3.2.2.9), encoded by hpc:HPPC_00450.
- H2O + 5-Methylthioadenosine <=> 5-Methylthio-D-ribose + Adenine in the cytosol. 5'-methylthioadenosine nucleosidase (EC 3.2.2.16, 3.2.2.9), encoded by hpc:HPPC_00450.
- S-Ribosylhomocysteine => N-(3-Oxododecanoyl)homoserine lactone + Homocysteine in the cytosol. S-(5-deoxy-D-ribos-5-yl)-L-homocysteine homocysteine-lyase[(4S)-4,5-dihydroxypentan-2,3-dione-forming] (EC 4.4.1.21), encoded by hpc:HPPC_00535.
- 4-methylthio 2-oxobutyrate + L-Glutamate <=> 2-Oxoglutarate + L-Methionine in the cytosol. 2-keto-4-methylthiobutyrate transamination (EC 2.6.1.5, 2.6.1.57), encoded by mdv:C5Q96_00430.
- L-Cysteate + 2-Oxoglutarate <=> 3-Sulfopyruvate + L-Glutamate in the cytosol. L-Cysteate:2-oxoglutarate aminotransferase (EC 2.6.1.1), encoded by hpc:HPPC_03440.
- 3-Sulfinoalanine + 2-Oxoglutarate <=> 3-Sulfinopyruvate + L-Glutamate in the cytosol. 3-Sulfino-L-Alanine:2-Oxoglutarate Aminotransferase (EC 2.6.1.1), encoded by hpc:HPPC_03440.
- Mercaptopyruvate + L-Glutamate <=> 2-Oxoglutarate + L-Cysteine in the cytosol. CGT (EC 2.6.1.1, 2.6.1.3), encoded by hpc:HPPC_03440.
- H2O + L-Cysteine => H2S + NH3 + Pyruvate + H+ in the cytosol. L-Cysteine Hydrogen-Sulfide-Lyase (Deaminating; Pyruvate-Forming) (EC 4.1.99.1, 4.4.1.1, 4.4.1.28), encoded by hpc:HPPC_00540.
- H2S + O-Acetyl-L-serine => Acetate + L-Cysteine in the cytosol. Cysteine Synthase (EC 2.5.1.47, 2.5.1.65), encoded by hpc:HPPC_00545.
- Acetyl-CoA + L-Serine <=> O-Acetyl-L-serine + CoA in the cytosol. Serine Acetyltransferase (EC 2.3.1.30), encoded by hhq:HPSH169_06020.
- methylthioribose-1-phosphate <=> methylthioribulose-1-phosphate in the cytosol. 5-Methylthio-5-deoxy-D-ribose-1-phosphate ketol-isomerase (EC 5.3.1.23), encoded by aae:aq_2114.
- S-Adenosylmethioninamine + Putrescine <=> H+ + 5-Methylthioadenosine + Spermidine in the cytosol. Putrescine Aminopropyltransferase (EC 2.5.1.16), encoded by hpc:HPPC_04215.
- Spermine + H+ + 5-Methylthioadenosine <=> Spermidine + S-Adenosylmethioninamine in the cytosol. S-Adenosylmethioninamine:Spermidine 3-Aminopropyltransferase (EC 2.5.1.16, 2.5.1.22), encoded by hpc:HPPC_04215.

Genes: hpc:HPPC_00535, hpc:HPPC_06890, hpc:HPPC_05450, hpc:HPPC_02330, mbh:MMB_0688, ank:AnaeK_3948, sgq:SGLAD_v1c04160, aarg:Aargi30884_20100, gle:CJD39_08640, leq:BCB68_09495, hpys:HPSA20_1680, hpc:HPPC_00240, hpc:HPPC_03440, hpc:HPPC_00660, hpc:HPPC_00985, hpc:HPPC_00540, hhq:HPSH169_06020, hpc:HPPC_04215, hpc:HPPC_00545, daa:AKL17_2636, hpc:HPPC_00450, aae:aq_2114, mdv:C5Q96_00430